One subsystem of AGORA2 Klebsiella sp 4 1 44FAA, a genome-scale metabolic model of Klebsiella sp 4 1 44FAA, version 2.01: 27 reactions and 31 genes.
Reactions are grouped by the subsystem they have in other AGORA2 strains.

reaction | equation | compartment | EC | gene rule | PMID
(R)-2,3-Dihydroxy-3-methylpentanoate:NADP+ oxidoreductase | (R)-2,3-Dihydroxy-3-methylpentanoate + NADP+ <=> (R)-3-Hydroxy-3-methyl-2-oxopentanoate + H+ + NADPH | cytoplasm | 1.1.1.86 | HMPREF1024_RS02555 | -
(S)-2-Aceto-2-hydroxybutanoate isomerase | (S)-2-Aceto-2-hydroxybutanoate <=> (R)-3-Hydroxy-3-methyl-2-oxopentanoate | cytoplasm | 1.1.1.86, 5.4.99.3 | HMPREF1024_RS02555 | -
acyl-CoA dehydrogenase (Isobutiryl-CoA) | 2 isobutyryl-CoA(4-) + O2 => 2 2-Methylprop-2-enoyl-CoA + 2 H2O | cytoplasm | 1.3.8.1 | HMPREF1024_RS22385 or HMPREF1024_RS01975 | -
dihydroxy-acid dehydratase (2,3-dihydroxy-3-methylbutanoate) | (R)-2,3-Dihydroxy-3-methylbutanoate => 3-methyl-2-oxobutanoate + H2O | cytoplasm | 4.2.1.9 | HMPREF1024_RS02570 | -
3-methyl-2-oxobutanoate synthase | 3-Carboxy-3-hydroxy-4-methylpentanoate + CoA + H+ <=> 3-methyl-2-oxobutanoate + Acetyl-CoA + H2O | cytoplasm | 2.3.3.13, 4.1.3.12 | HMPREF1024_RS15045 or HMPREF1024_RS07340 | -
Valine Transaminase | 2-Oxoglutarate + L-valine <=> 3-methyl-2-oxobutanoate + L-glutamate | cytoplasm | 2.6.1.42, 2.6.1.6 | HMPREF1024_RS02575 | -
Valine-pyruvate aminotransferase, reversible | Pyruvate + L-valine <=> 3-methyl-2-oxobutanoate + L-alanine | cytoplasm | 2.6.1.66 | HMPREF1024_RS11495 | -
Isoleucine Transaminase | 2-Oxoglutarate + L-isoleucine <=> 3-methyl-2-oxopentanoate + L-glutamate | cytoplasm | 2.6.1.42 | HMPREF1024_RS02575 | -
2-oxoisovalerate dehydrogenase (acylating; 3-methyl-2-oxopentanoate) | 3-methyl-2-oxopentanoate + CoA + NAD+ => 2-methylbutanoyl-CoA(4-) + CO2 + NADH | cytoplasm | 1.2.1.25 | - | -
(S)-2-methylbutanoyl-CoA:oxygen 2,3-oxidoreductase | 2 2-methylbutanoyl-CoA(4-) + O2 => 2 2-methylcrotonoyl-CoA(4-) + 2 H2O | cytoplasm | 1.3.8.1 | HMPREF1024_RS01975 or HMPREF1024_RS22385 | -
Leucine Transaminase | 2-Oxoglutarate + L-leucine <=> 4-methyl-2-oxopentanoate + L-glutamate | cytoplasm | 2.6.1.42, 2.6.1.6, 2.6.1.67 | HMPREF1024_RS02575 | -
2-oxoisovalerate dehydrogenase (acylating; 4-methyl-2-oxopentaoate) | 4-methyl-2-oxopentanoate + CoA + NAD+ <=> CO2 + Isovaleryl-CoA + NADH | cytoplasm | 1.2.1.25 | - | -
Dihydroxy-acid dehydratase (2,3-dihydroxy-3-methylpentanoate) | (R)-2,3-Dihydroxy-3-methylpentanoate => 3-methyl-2-oxopentanoate + H2O | cytoplasm | 4.2.1.9 | HMPREF1024_RS02570 | -
3 hydroxyisobutyrate dehydrogenase | 3-hydroxy-2-methylpropanoate + NAD+ => 2-methyl-3-oxopropanoate + H+ + NADH | cytoplasm | 1.1.1.31 | HMPREF1024_RS25290 or HMPREF1024_RS02215 or HMPREF1024_RS22115 | -
3-isopropylmalate dehydrogenase (EC 1.1.1.85) | 3-Carboxy-2-hydroxy-4-methylpentanoate + NAD+ <=> 3-Carboxy-4-methyl-2-oxopentanoate + H+ + NADH | cytoplasm | 1.1.1.85 | HMPREF1024_RS07345 | -
3-isopropylmalate dehydratase | 3-Carboxy-2-hydroxy-4-methylpentanoate <=> 2-Isopropylmaleate + H2O | cytoplasm | 4.2.1.33 | HMPREF1024_RS07355 or HMPREF1024_RS07350 or (HMPREF1024_RS07355 and HMPREF1024_RS07350) | -
2-isopropylmalate hydratase | 2-Isopropylmaleate + H2O <=> 3-Carboxy-3-hydroxy-4-methylpentanoate | cytoplasm | 4.2.1.33 | HMPREF1024_RS07355 or HMPREF1024_RS07350 or (HMPREF1024_RS07355 and HMPREF1024_RS07350) | -
ketol-acid reductoisomerase (2,3-dihydroxy-3-methylbutanoate) | (R)-2,3-Dihydroxy-3-methylbutanoate + NADP+ <=> (S)-2-Acetolactate + H+ + NADPH | cytoplasm | 1.1.1.86 | HMPREF1024_RS02555 | -
2-Acetolactate pyruvate-lyase (carboxylating) | (S)-2-Acetolactate + Thiamine diphosphate <=> Hydroxy ethyl Thiamin diphosphate + Pyruvate | cytoplasm | 2.2.1.6 | ((HMPREF1024_RS02585 or HMPREF1024_RS07330 or HMPREF1024_RS10815) and (HMPREF1024_RS10820 or HMPREF1024_RS07325 or HMPREF1024_RS02580)) or HMPREF1024_RS22140 | -
(S)-2-Aceto-2-hydroxybutanoate pyruvate-lyase (carboxylating) | 2-Oxobutanoate + Hydroxy ethyl Thiamin diphosphate <=> (S)-2-Aceto-2-hydroxybutanoate + Thiamine diphosphate | cytoplasm | 2.2.1.6 | (HMPREF1024_RS10815 or HMPREF1024_RS02585 or HMPREF1024_RS07330) and (HMPREF1024_RS10820 or HMPREF1024_RS02580 or HMPREF1024_RS07325) | -
pyruvatethiamin diphosphate acetaldehydetransferase | H+ + Pyruvate + Thiamine diphosphate => CO2 + Hydroxy ethyl Thiamin diphosphate | cytoplasm | 2.2.1.6 | HMPREF1024_RS04405 or ((HMPREF1024_RS02585 or HMPREF1024_RS07330 or HMPREF1024_RS10815) and (HMPREF1024_RS10820 or HMPREF1024_RS02580 or HMPREF1024_RS07325)) or HMPREF1024_RS22140 or HMPREF1024_RS07155 | -
Lipoamide synthase | S-Acetyldihydrolipoamide + Thiamine diphosphate => Hydroxy ethyl Thiamin diphosphate + lipoamide | cytoplasm | 1.2.4.1 | HMPREF1024_RS07155 | -
(S)-2-Acetolactate isomerase | (S)-2-Acetolactate <=> 2-Oxo-3-hydroxyisovalerate | cytoplasm | 5.4.99.3, 1.1.1.86 | HMPREF1024_RS02555 | -
ketol-acid reductoisomerase (2,3-dihydroxy-3-methylbutanoate) | (R)-2,3-Dihydroxy-3-methylbutanoate + NADP+ <=> 2-Oxo-3-hydroxyisovalerate + H+ + NADPH | cytoplasm | 1.1.1.86 | HMPREF1024_RS02555 | -
2-Methylacetyl-CoA thiolase | 2-methylacetoacetyl-CoA(4-) + CoA => Acetyl-CoA + Propanoyl-CoA | cytoplasm | 2.3.1.16 | HMPREF1024_RS22110 or HMPREF1024_RS25295 or HMPREF1024_RS10370 or HMPREF1024_RS13800 or HMPREF1024_RS02220 | -
methylmalonate-semialdehyde dehydrogenase (propanol) | CoA + NAD+ + Propanal => H+ + NADH + Propanoyl-CoA | cytoplasm | 1.2.1.27 | HMPREF1024_RS14060 | -
3-oxoacid CoA-transferase (Succinyl-CoA: acetoacetate) | Acetoacetate + Succinyl-CoA => Acetoacetyl-CoA + Succinate | cytoplasm | 2.8.3.5 | HMPREF1024_RS22105 or HMPREF1024_RS22100 | -

Subsystem: Valine, leucine, and isoleucine metabolism